One subsystem of NCI_H226 (SysBioChalmers/EnzymeConstrained_humanModels), a genome-scale metabolic model of Homo sapiens: 1704 reactions and 325 genes (part 7 of 9).

- ATP [cytosol] + H2O [cytosol] + Pristanoyl Coenzyme A [cytosol] → ADP [cytosol] + H+ [cytosol] + Pi [cytosol] + Pristanoyl Coenzyme A [peroxisome]. Transport of Pristanoylcoa from Cytosol to Peroxisomes., encoded by ABCD3. PMID 11356164.
- ATP [cytosol] + H2O [cytosol] + phytanoyl-CoA [cytosol] → ADP [cytosol] + H+ [cytosol] + phytanoyl-CoA [peroxisome] + Pi [cytosol]. Transport of Phytanoylcoa from Cytosol to Peroxisomes., encoded by ABCD3. PMID 11356164.
- ATP [cytosol] + H2O [cytosol] + stearoyl-CoA [cytosol] → ADP [cytosol] + H+ [cytosol] + Pi [cytosol] + stearoyl-CoA [peroxisome]. Transport of Stearoyl Coenzyme A from Cytosol to Peroxisomes, encoded by ABCD1.
- (6Z,9Z,12Z,15Z)-octadecatetraenoyl-CoA [cytosol] + ATP [cytosol] + H2O [cytosol] → ADP [cytosol] + H+ [cytosol] + Pi [cytosol] + (6Z,9Z,12Z,15Z)-octadecatetraenoyl-CoA [peroxisome]. Transport of Stearidonylcoa into Peroxisomes., encoded by ABCD1.
- ascorbate [extracellular] + ATP [cytosol] + H2O [cytosol] + 2 Na+ [extracellular] → ADP [cytosol] + ascorbate [cytosol] + H+ [cytosol] + 2 Na+ [cytosol] + Pi [cytosol]. Transport of L-Ascorbate by Svct1 Or Svct2 Transporter, encoded by SLC23A2. PMID 18094143, 11396616, 17222174.
- beta-alanine [extracellular] + H+ [extracellular] → beta-alanine [cytosol] + H+ [cytosol]. Transport of Beta Alanine by Pat1 in Renal And Intestinal Cells, encoded by SLC36A1. PMID 17123464, 18400692, 15345686, 18195088.
- H+ [lysosome] + histidine [lysosome] → H+ [cytosol] + histidine [cytosol]. Transport of L-Histidine by Hpt3 Or Hpt4 Peptide Transporters, encoded by SLC15A3 or SLC15A4. PMID 16289537, 12905028, 17681807.
- H+ [extracellular] + taurine [extracellular] → H+ [cytosol] + taurine [cytosol]. Transport of Taurine by Pat1, encoded by SLC36A1. PMID 19074966, 18195088, 18400692, 15345686, 17123464.
- alpha-tocopherol [cytosol] + ATP [cytosol] + H2O [cytosol] → ADP [cytosol] + alpha-tocopherol [extracellular] + H+ [cytosol] + Pi [cytosol]. Efflux of Alpha-Tocopherol into the Lyphatics in Chylomicrons, encoded by ABCA1. PMID 15213020, 17320165.
- H2O + FMN → Pi + riboflavin in the extracellular. Acid Phosphatase (FMN), Extracellular, encoded by ACP1.
- ubiquinone [cytosol] ⇌ ubiquinone [mitochondria]. Transport of Ubiquinone into Mitochondria, no gene assigned.
- dimethylglycine [extracellular] ⇌ dimethylglycine [cytosol]. Transport of Dimethylglycine, no gene assigned.
- ATP [cytosol] + H2O [cytosol] + PG-CL pool [cytosol] → ADP [cytosol] + H+ [cytosol] + Pi [cytosol] + PG-CL pool [extracellular]. Phosphatidylglycerol Transport by ABCa3, encoded by ABCA3.
- ATP [cytosol] + H2O [cytosol] + PS-LD pool [cytosol] → ADP [cytosol] + H+ [cytosol] + Pi [cytosol] + PS-LD pool [extracellular]. Phosphatidylserine Transport by ABCa1, encoded by ABCA1.
- ATP [cytosol] + H2O [cytosol] + riboflavin [cytosol] → ADP [cytosol] + H+ [cytosol] + Pi [cytosol] + riboflavin [extracellular]. Secretion of Riboflavin, encoded by SLC52A2. PMID 21854757, 20463145.
- Na+ [cytosol] + O-propanoylcarnitine [cytosol] → Na+ [extracellular] + O-propanoylcarnitine [extracellular]. Transport of O-Propanoylcarnitine, encoded by SLC22A5.
- (6Z,9Z)-octadecadienoylcarnitine [cytosol] + Na+ [cytosol] → Na+ [extracellular] + (6Z,9Z)-octadecadienoylcarnitine [extracellular]. Transport of 6Z,9Z-Octadecadienoylcarnitine, encoded by SLC22A5.
- Na+ [cytosol] + octadecenoylcarnitine(5) [cytosol] → Na+ [extracellular] + octadecenoylcarnitine(5) [extracellular]. Transport of L-Oleoylcarnitine, encoded by SLC22A5.
- Na+ [cytosol] + stearoylcarnitine [cytosol] → Na+ [extracellular] + stearoylcarnitine [extracellular]. Transport of O-Octadecanoyl-R-Carnitine, encoded by SLC22A5.
- L-palmitoylcarnitine [cytosol] + Na+ [cytosol] → Na+ [extracellular] + L-palmitoylcarnitine [extracellular]. Transport of L-Palmitoylcarnitine, encoded by SLC22A5.
- Na+ [cytosol] + palmitoleoyl-carnitine [cytosol] → Na+ [extracellular] + palmitoleoyl-carnitine [extracellular]. Transport of Palmitoleoyl-Carnitine, encoded by SLC22A5.
- hippurate [cytosol] ⇌ hippurate [extracellular]. Transport of Hippurate (Benzoylglycine), Extracellular, no gene assigned.
- 5(S)-HPETE [cytosol] ⇌ 5(S)-HPETE [extracellular]. Transport of 5(S)-HPETE, Diffusion (EC 3.1.1.4), no gene assigned.
- 13(S)-HPODE [cytosol] ⇌ 13(S)-HPODE [extracellular]. Transport of 13(S)-HPODE, Diffusion, no gene assigned.
- L-hydroxylysine [cytosol] ⇌ L-hydroxylysine [extracellular]. Transport of Erythro-5-Hydroxy-L-Lysinium, Diffusion, no gene assigned.
- P-Cresol [extracellular] → P-Cresol [cytosol]. P-Cresol Uptake into the Liver, no gene assigned. PMID 21343587.
- trehalose [extracellular] ⇌ trehalose [cytosol]. Transport of Trehalose, Reversible, no gene assigned. PMID 12065209.
- 1-Gamma-Linolenoyl-Cholesterol, Cholesterol-Ester (18:3, Delta 6, 9, 12) [extracellular] ⇌ 1-Gamma-Linolenoyl-Cholesterol, Cholesterol-Ester (18:3, Delta 6, 9, 12) [cytosol]. Transport of 1-Gamma-Linolenoyl-Cholesterol, Cholesterol-Ester (18:3, Delta 6, 9, 12), no gene assigned.
- 1-Gamma-Linolenoyl-Cholesterol, Cholesterol-Ester (18:3, Delta 6, 9, 12) [cytosol] ⇌ 1-Gamma-Linolenoyl-Cholesterol, Cholesterol-Ester (18:3, Delta 6, 9, 12) [lysosome]. Intracellular Transport of 1-Gamma-Linolenoyl-Cholesterol, Cholesterol-Ester (18:3, Delta 6, 9, 12), no gene assigned.
- 1-Linoleoyl-Cholesterol, Cholesterol-Ester (18:2, Delta 9, 12) [extracellular] ⇌ 1-Linoleoyl-Cholesterol, Cholesterol-Ester (18:2, Delta 9, 12) [cytosol]. Transport of 1-Gamma-Linolenoyl-Cholesterol, Cholesterol-Ester (18:2, Delta 9, 12), no gene assigned.
- 1-Linoleoyl-Cholesterol, Cholesterol-Ester (18:2, Delta 9, 12) [cytosol] ⇌ 1-Linoleoyl-Cholesterol, Cholesterol-Ester (18:2, Delta 9, 12) [lysosome]. Intracellular Transport of 1-Linoleoyl-Cholesterol, Cholesterol-Ester (18:2, Delta 9, 12), no gene assigned.
- 1-Vaccenoyl-Cholesterol, Cholesterol-Ester (18:1, Delta 11) [extracellular] ⇌ 1-Vaccenoyl-Cholesterol, Cholesterol-Ester (18:1, Delta 11) [cytosol]. Transport of 1-Vaccenoyl-Cholesterol, Cholesterol-Ester (18:1, Delta 11), no gene assigned.
- 1-Vaccenoyl-Cholesterol, Cholesterol-Ester (18:1, Delta 11) [cytosol] ⇌ 1-Vaccenoyl-Cholesterol, Cholesterol-Ester (18:1, Delta 11) [lysosome]. Intracellular Transport of 1-Vaccenoyl-Cholesterol, Cholesterol-Ester (18:1, Delta 11), no gene assigned.
- 1-Timnodnoyl-Cholesterol, Cholesterol-Ester (20:5, Delta 5,8,11,14,17) [extracellular] ⇌ 1-Timnodnoyl-Cholesterol, Cholesterol-Ester (20:5, Delta 5,8,11,14,17) [cytosol]. Transport of 1-Timnodnoyl-Cholesterol, Cholesterol-Ester (20:5, Delta 5, 8, 11, 14, 17), no gene assigned.
- 1-Timnodnoyl-Cholesterol, Cholesterol-Ester (20:5, Delta 5,8,11,14,17) [cytosol] ⇌ 1-Timnodnoyl-Cholesterol, Cholesterol-Ester (20:5, Delta 5,8,11,14,17) [lysosome]. Intracellular Transport of 1-Timnodnoyl-Cholesterol, Cholesterol-Ester (20:5, Delta 5, 8, 11, 14, 17), no gene assigned.
- Cholesteryl Arachidonate, Cholesterol-Ester (20:4, Delta 5,8,11,14) [extracellular] ⇌ Cholesteryl Arachidonate, Cholesterol-Ester (20:4, Delta 5,8,11,14) [cytosol]. Transport of Cholesteryl Arachidonate, Cholesterol-Ester (20:4, Delta 5, 8, 11, 14), no gene assigned.
- Cholesteryl Arachidonate, Cholesterol-Ester (20:4, Delta 5,8,11,14) [cytosol] ⇌ Cholesteryl Arachidonate, Cholesterol-Ester (20:4, Delta 5,8,11,14) [lysosome]. Intracellular Transport of Cholesteryl Arachidonate, Cholesterol-Ester (20:4, Delta 5, 8, 11, 14), no gene assigned.
- Cholesteryl Docosahexanoate, Cholesterol-Ester (22:6, Delta 4,7,10,13,16,19) [extracellular] ⇌ Cholesteryl Docosahexanoate, Cholesterol-Ester (22:6, Delta 4,7,10,13,16,19) [cytosol]. Transport of Cholesteryl Docosahexanoate, Cholesterol-Ester (22:6, Delta 4, 7, 10, 13, 16, 19), no gene assigned.
- Cholesteryl Docosahexanoate, Cholesterol-Ester (22:6, Delta 4,7,10,13,16,19) [cytosol] ⇌ Cholesteryl Docosahexanoate, Cholesterol-Ester (22:6, Delta 4,7,10,13,16,19) [lysosome]. Intracellular Transport of Cholesteryl Docosahexanoate, Cholesterol-Ester (22:6, Delta 4, 7, 10, 13, 16, 19), no gene assigned.
- Dodecanedioyl Carnitine [extracellular] ⇌ Dodecanedioyl Carnitine [cytosol]. Transport of Dodecanedioyl Carnitine, no gene assigned.
- Hexadecanedioic Acid Mono-L-Carnitine Ester [extracellular] ⇌ Hexadecanedioic Acid Mono-L-Carnitine Ester [cytosol]. Transport of Hexadecanedioic Acid Mono-L-Carnitine Ester, no gene assigned.
- Adipoyl Carnitine [extracellular] ⇌ Adipoyl Carnitine [cytosol]. Transport of Adipoyl Carnitine, no gene assigned.
- Suberyl Carnitine [extracellular] ⇌ Suberyl Carnitine [cytosol]. Transport of Suberyl Carnitine, no gene assigned.
- glycogenin G4G4 [cytosol] ⇌ glycogenin G4G4 [extracellular]. Transport of Phosphorylase-Limit Dextrin, no gene assigned.
- 3alpha,7alpha-dihydroxy-5beta-cholestanate [cytosol] + Na+ [cytosol] ⇌ Na+ [extracellular] + 3alpha,7alpha-dihydroxy-5beta-cholestanate [extracellular]. Transport of 3Alpha, 7Alpha-Dihydroxy-5Beta-Cholestanate, Sodium Symport, encoded by SLC10A1. PMID 19498215.
- 3alpha,7alpha,12alpha-trihydroxy-5beta-cholestanate [cytosol] + Na+ [cytosol] ⇌ Na+ [extracellular] + 3alpha,7alpha,12alpha-trihydroxy-5beta-cholestanate [extracellular]. Transport of 3Alpha, 7Alpha, 12Alpha-Trihydroxy-5Beta-Cholestanoate, Sodium Symport, encoded by SLC10A1. PMID 19498215.
- H+ [extracellular] + phenylpyruvate [extracellular] ⇌ H+ [cytosol] + phenylpyruvate [cytosol]. Transport of Phenylpyruvate via Proton Symport, encoded by SLC16A7 or SLC16A3 or SLC16A1. PMID 4418160.
- H+ [mitochondria] + phenylpyruvate [mitochondria] ⇌ H+ [cytosol] + phenylpyruvate [cytosol]. Transport of Phenylpyruvate via Proton Symport, Mitochondrial, encoded by MPC1 and MPC2. PMID 22883228, 25748677.
- 1-alkyl-2-lysoglycerol-3-phosphocholine [cytosol] + ATP [cytosol] + H2O [cytosol] → 1-alkyl-2-lysoglycerol-3-phosphocholine [extracellular] + ADP [cytosol] + H+ [cytosol] + Pi [cytosol]. 1-Alkyl 2-Acylglycerol 3-Phosphocholine Transport (EC 3.6.3.44, 3.6.3.1), encoded by ATP8B1 or ATP8B2 or ABCA1. PMID 9070263, 11355874, 25947375.
- ATP [cytosol] + H2O [cytosol] + 15(S)-HETrE [extracellular] → 15(S)-HETrE [cytosol] + ADP [cytosol] + H+ [cytosol] + Pi [cytosol]. Transport of 15-Hydroxy- (8Z, 11Z, 13E)-Eicosatrienoate, Active, encoded by SLC27A5 or SLC27A1 or SLC27A3 or SLC27A4. PMID 16868315, 17901542, 17495600.
- 2-acetyl-1-alkyl-sn-glycero-3-phosphocholine [cytosol] + ATP [cytosol] + H2O [cytosol] → 2-acetyl-1-alkyl-sn-glycero-3-phosphocholine [extracellular] + ADP [cytosol] + H+ [cytosol] + Pi [cytosol]. Transport of 1-Alkyl 2-Acteylglycerol 3-Phosphocholine (EC 3.6.3.44, 3.6.3.1), encoded by ATP8B1 or ATP8B2 or ABCA1. PMID 9070263, 11355874, 25947375.
- ATP [cytosol] + digalactosylceramidesulfate [cytosol] + H2O [cytosol] → ADP [cytosol] + digalactosylceramidesulfate [extracellular] + H+ [cytosol] + Pi [cytosol]. Extracellular Transport of Digalactosylceramidesulfate, Active Transport (EC 3.6.3.44), encoded by ABCC1.
- ATP [cytosol] + H2O [cytosol] + SM pool [cytosol] → ADP [cytosol] + H+ [cytosol] + Pi [cytosol] + SM pool [extracellular]. Extracellular Transport of Sphingomyeline, Active Transport (EC 3.6.3.44), encoded by ABCC1.
- 2-hydroxyphenylacetate [cytosol] + H+ [cytosol] ⇌ H+ [extracellular] + 2-hydroxyphenylacetate [extracellular]. 2-Hydroxyphenylacetate Proton Symport, Cytosol (EC 3.6.3.44), encoded by SLC16A1. PMID 15686408.
- H+ [extracellular] + 2-oxobutyrate [extracellular] ⇌ 2-oxobutyrate [cytosol] + H+ [cytosol]. Transport by Monocarboxylate Transporter-2 into Extracellular Space, encoded by SLC16A7. PMID 9786900.
- 2-oxobutyrate [cytosol] + H+ [cytosol] → 2-oxobutyrate [mitochondria] + H+ [mitochondria]. HMR_5348, encoded by SLC16A6 or SLC16A7 or SLC16A3 or SLC16A1 or SLC16A5. PMID 12107270, 12739169, 12829793, 17245649, 18375207, 8476015, 8557697, 9786900.
- 2-oxobutyrate [mitochondria] + H+ [inner mitochondria] → 2-oxobutyrate [cytosol] + H+ [mitochondria]. HMR_5349, encoded by SLC16A6 or SLC16A7 or SLC16A3 or SLC16A1 or SLC16A5. PMID 17603022, 6240978, 7876265.
- H+ [cytosol] + tyramine [cytosol] ⇌ H+ [extracellular] + tyramine [extracellular]. Tyraminium Proton Symport, Cytosol (EC 3.6.3.44), encoded by SLC29A4. PMID 16099839.
- H+ [cytosol] + tryptamine [cytosol] ⇌ H+ [extracellular] + tryptamine [extracellular]. Tryptaminium Transport, Cytosol, encoded by SLC29A4. PMID 16099839, 22396231.
- H+ [cytosol] + N-methylsalsolinol [cytosol] ⇌ H+ [extracellular] + N-methylsalsolinol [extracellular]. Transport by Pmat Transporter into Extracellular Space (EC 3.6.3.44), encoded by SLC29A4. PMID 26376205.
- Na+ [extracellular] + selenomethionine [extracellular] → Na+ [cytosol] + selenomethionine [cytosol]. Transport in via Sodium Symport into Extracellular Space, encoded by SLC38A1 or SLC38A2 or SLC22A5. PMID 2723818.
- 5(S)-HEPE [cytosol] + ATP [cytosol] + H2O [cytosol] → ADP [cytosol] + H+ [cytosol] + Pi [cytosol] + 5(S)-HEPE [extracellular]. Transport (ATP-Dependent) into Extracellular Space, encoded by ABCC1 or ABCC4. PMID 18353444, 23945567.
- 5,15-DiHETE [cytosol] + ATP [cytosol] + H2O [cytosol] → ADP [cytosol] + H+ [cytosol] + Pi [cytosol] + 5,15-DiHETE [extracellular]. Transport (ATP-Dependent) into Extracellular Space (EC 3.6.3.44), encoded by ABCC1 or ABCC4. PMID 18353444, 23945567.
- 15-deoxy-prostaglandin J2 [cytosol] + ATP [cytosol] + H2O [cytosol] → ADP [cytosol] + H+ [cytosol] + Pi [cytosol] + 15-deoxy-prostaglandin J2 [extracellular]. Transport (ATP-Dependent) into Extracellular Space, encoded by ABCC1 or ABCC4. PMID 12835412, 18353444.
- 11-dehydro-thromboxane B2 [cytosol] + ATP [cytosol] + H2O [cytosol] → ADP [cytosol] + H+ [cytosol] + Pi [cytosol] + 11-dehydro-thromboxane B2 [extracellular]. Transport (ATP-Dependent) into Extracellular Space (EC 3.6.3.44), encoded by ABCC1 or ABCC4. PMID 12835412, 18353444.
- ATP [cytosol] + coproporphyrin III [cytosol] + H2O [cytosol] → ADP [cytosol] + coproporphyrin III [extracellular] + H+ [cytosol] + Pi [cytosol]. Transport by Atb Binding Cassette Transporter ABCc2 into Extracellular Space, encoded by ABCB6. PMID 19656454, 25573285.
- quinonoid dihydrobiopterin [extracellular] ⇌ quinonoid dihydrobiopterin [cytosol]. Transport by Ent1/Ent2 into Extracellular Space, encoded by SLC29A1. PMID 20956085.
- ATP [cytosol] + H2O [cytosol] + sphingosine-1-phosphate [cytosol] → ADP [cytosol] + H+ [cytosol] + Pi [cytosol] + sphingosine-1-phosphate [extracellular]. Export Mediated by ATP Binding Cassette (ABC) Transporters (EC 3.6.3.44), encoded by ABCC1 or ABCA1.
- Na+ [extracellular] + hexadecenoylcarnitine(9) [extracellular] → hexadecenoylcarnitine(9) [cytosol] + Na+ [cytosol]. Uptake via Octn2 Transporter into Extracellular Space, encoded by SLC1A5 or SLC22A5. PMID 9685390, 11306651.
- calcitriol [extracellular] → calcitriol [cytosol]. Transport As Vitamin D, encoded by SCARB1.
- calcitriol [cytosol] ⇌ calcitriol [mitochondria]. HMR 2127, no gene assigned.
- calcitriol + H+ + NADPH + O2 → calcitetrol + H2O + NADP+ in the mitochondria. HMR_2141 (EC 1.14.13.126), encoded by CYP24A1.
- 15(R)-HEPE [endoplasmic reticulum] + ATP [endoplasmic reticulum] + H2O [endoplasmic reticulum] → 15(R)-HEPE [cytosol] + ADP [endoplasmic reticulum] + H+ [endoplasmic reticulum] + Pi [endoplasmic reticulum]. Transport of 15(R)-HEPE, Endoplasmatic Reticulum, Active Transport, no gene assigned. PMID 24653705, 9831619, 5555776, 23104810.
- 5alpha-androstane-3,17-dione [endoplasmic reticulum] + ATP [cytosol] + H2O [cytosol] → 5alpha-androstane-3,17-dione [cytosol] + ADP [cytosol] + H+ [cytosol] + Pi [cytosol]. Transport of 5Alpha-Androstane-3, 17-Dione, Endoplasmatic Reticulum, no gene assigned. PMID 15290871.
- 13-cis-retinoate [cytosol] ⇌ 13-cis-retinoate [extracellular]. Transport of 13-Cis-Retinoate, no gene assigned.
- cocaine [extracellular] ⇌ cocaine [cytosol]. Transport of Cocaine, no gene assigned.
- cocaine [cytosol] ⇌ cocaine [endoplasmic reticulum]. Transport of Cocaine, Endoplasmic Reticulum, no gene assigned.
- ATP [cytosol] + H2O [cytosol] + Dopamine-4-O-Glucuronide [cytosol] → ADP [cytosol] + H+ [cytosol] + Pi [cytosol] + Dopamine-4-O-Glucuronide [extracellular]. Dopamine 4-O-Glucuronide Transport (EC 3.6.3.44), encoded by ABCC1.
- ATP [cytosol] + H2O [cytosol] + Dopamine-3-O-Glucuronide [cytosol] → ADP [cytosol] + H+ [cytosol] + Pi [cytosol] + Dopamine-3-O-Glucuronide [extracellular]. Dopamine 3-O-Glucuronide Transport (EC 3.6.3.44), encoded by ABCC1. PMID 8640791.
- 5-S-glutathionyl-L-dopa [cytosol] + ATP [cytosol] + H2O [cytosol] → ADP [cytosol] + H+ [cytosol] + Pi [cytosol] + 5-S-glutathionyl-L-dopa [extracellular]. Transport of 5-S-Glutathionyl-L-Dopa (EC 3.6.3.44), encoded by RALBP1 or ABCC1. PMID 9164836.
- 5-S-glutathionyl-dopamine [cytosol] + ATP [cytosol] + H2O [cytosol] → ADP [cytosol] + H+ [cytosol] + Pi [cytosol] + 5-S-glutathionyl-dopamine [extracellular]. Transport of 5-S-Glutathionyl-Dopamine (EC 3.6.3.44), encoded by RALBP1 or ABCC1.
- GA1 [extracellular] → GA1 [lysosome]. Ganglioside Ga1 (Asialo Gm1) Endocytosis, no gene assigned.
- Galactosyl Glucosyl Ceramide [extracellular] → Galactosyl Glucosyl Ceramide [Golgi apparatus]. Lactosylceramide Endocytosis, no gene assigned.
- GD3 [extracellular] → GD3 [Golgi apparatus]. Ganglioside Gd3 Endocytosis, no gene assigned.
- Ganglioside Gm1 [extracellular] → Ganglioside Gm1 [lysosome]. Ganglioside Gm1 Endocytosis, no gene assigned.
- PC-LD pool [cytosol] ⇌ PC-LD pool [nucleus]. Phosphatidylcholine Scramblase, no gene assigned.
- ADP [Golgi apparatus] + ATP [cytosol] → ADP [cytosol] + ATP [Golgi apparatus]. ADP/ATP Transporter, Golgi, no gene assigned.
- GD1b [cytosol] ⇌ GD1b [lysosome]. Transport of Gd1B, no gene assigned.
- GD3 [lysosome] → GD3 [cytosol]. Transport of Gd3, Lysosomal, no gene assigned.
- H+ [inner mitochondria] → H+ [mitochondria]. Htmi, encoded by SLC25A14 or UCP3 or UCP2.
- biomass [cytosol] → biomass [extracellular]. HMR_10023, no gene assigned.
- acyl-CoA pool [cytosol] ⇌ acyl-CoA pool [peroxisome]. acyl-CoA pool transport (Cytosol to Peroxisome), no gene assigned.
- CDP-diacylglycerol-CL pool [cytosol] ⇌ CDP-diacylglycerol-CL pool [mitochondria]. CDP-diacylglycerol-CL pool transport(Cytosol to Mitochondria), no gene assigned.
- phosphatidate-LD-PI pool [cytosol] ⇌ phosphatidate-LD-PI pool [mitochondria]. phosphatidate-LD-PI pool transport(Cytosol to Mitochondria), no gene assigned.
- NH3 [cytosol] ⇌ NH3 [mitochondria]. HMR_4874, no gene assigned. PMID 3888072.
- CO2 [cytosol] ⇌ CO2 [mitochondria]. HMR_4922, no gene assigned. PMID 3888072, 911815.
- phenylalanine [mitochondria] + H+ [inner mitochondria] → H+ [mitochondria] + phenylalanine [cytosol]. HMR_5116, no gene assigned.
- acetyl-CoA [cytosol] ⇌ acetyl-CoA [peroxisome]. HMR 3106, no gene assigned.
- H2O2 [cytosol] ⇌ H2O2 [peroxisome]. HMR_3947, no gene assigned.
- O2 [cytosol] ⇌ O2 [peroxisome]. HMR_4900, no gene assigned.
- (4Z,7Z,10Z,13Z,16Z)-docosapentaenoyl-CoA [cytosol] ⇌ (4Z,7Z,10Z,13Z,16Z)-docosapentaenoyl-CoA [peroxisome]. HMR_2412, no gene assigned.
- nicotinamide [cytosol] ⇌ nicotinamide [extracellular]. HMR_4969, no gene assigned. PMID 17928533.
- 4-hydroxyphenylpyruvate [cytosol] + H+ [cytosol] ⇌ 4-hydroxyphenylpyruvate [mitochondria] + H+ [mitochondria]. HMR_6781, no gene assigned.
- O2 [cytosol] ⇌ O2 [endoplasmic reticulum]. HMR_4894, no gene assigned.
- activation-ppara [nucleus] → activation-ppara [cytosol]. HMR_0025, encoded by TRIB3 or HMGCS1 or SLC27A1 or GLIPR1 or RGL1 or TNFRSF21 or TIAM2 or NPAS2 or TXNRD1. PMID 12505311, 14999402, 19710929, 17604218, 16476485, 18288277, 16503871, 10529898, 11330046.
- activation-ppara [cytosol] → activation-ppara [nucleus]. HMR_0030, encoded by FAS or SREBF1 or SCD or CBX1 or CPT1A or ACADM or APOA1 or SLC27A1 or FADS2 or FADS1 or ACSL1 or CPT2 or ACOX1 or ABCA1 or PEX11A or SLC27A4 or FASN or PNPLA2 or DGAT1 or ACACA. PMID 12505311, 14999402, 19710929, 17604218, 16476485, 18288277, 16503871, 10529898, 11330046.
- guanidine [cytosol] ⇌ guanidine [extracellular]. HMR 9581, encoded by SLC22A1.
- guanidine [extracellular] + H+ [extracellular] → guanidine [cytosol] + H+ [cytosol]. HMR 9582, encoded by SLC47A1.
- metformin [cytosol] ⇌ metformin [extracellular]. HMR 9583, encoded by SLC22A1.
- H+ [extracellular] + metformin [extracellular] → H+ [cytosol] + metformin [cytosol]. HMR 9584, encoded by SLC47A1.
- decanoic acid [extracellular] ⇌ decanoic acid [cytosol]. HMR_0179, encoded by SLC27A1 or SLC27A3 or FABP5 or SLC27A4. PMID 12856180, 12883891, 11023036, 1554704, 18021224, 4553030, 793184, 8725559, 8781017, 12739169.
- ATP [cytosol] + decanoic acid [cytosol] + H2O [cytosol] → ADP [cytosol] + decanoic acid [extracellular] + H+ [cytosol] + Pi [cytosol]. ATP-Binding Cassette (ABC) Tcdb:3.A.1.211.1 (EC 1.3.1.27), encoded by ABCA1. PMID 16858612.
- tridecylic acid [extracellular] → tridecylic acid [cytosol]. HMR 0191, encoded by SLC27A1 or SLC27A3 or FABP5 or SLC27A4.
- ATP [cytosol] + H2O [cytosol] + tridecylic acid [cytosol] → ADP [cytosol] + H+ [cytosol] + Pi [cytosol] + tridecylic acid [extracellular]. HMR 0194, encoded by ABCA1.
- myristic acid [extracellular] → myristic acid [cytosol]. HMR_0195, encoded by SLC27A1 or SLC27A3 or FABP5 or SLC27A4. PMID 12856180, 12883891, 11023036, 1554704, 18021224, 4553030, 793184, 8725559, 8781017, 12739169.
- ATP [cytosol] + H2O [cytosol] + myristic acid [cytosol] → ADP [cytosol] + H+ [cytosol] + myristic acid [extracellular] + Pi [cytosol]. HMR_0198, encoded by ABCA1. PMID 16858612.
- physeteric acid [extracellular] → physeteric acid [cytosol]. HMR 0208, encoded by SLC27A1 or SLC27A3 or FABP5 or SLC27A4.
- ATP [cytosol] + H2O [cytosol] + physeteric acid [cytosol] → ADP [cytosol] + H+ [cytosol] + physeteric acid [extracellular] + Pi [cytosol]. HMR 0211, encoded by ABCA1.
- pentadecylic acid [extracellular] → pentadecylic acid [cytosol]. HMR_0212, encoded by SLC27A1 or SLC27A3 or FABP5 or SLC27A4.
- ATP [cytosol] + H2O [cytosol] + pentadecylic acid [cytosol] → ADP [cytosol] + H+ [cytosol] + pentadecylic acid [extracellular] + Pi [cytosol]. HMR 0215, encoded by ABCA1.
- palmitate [extracellular] → palmitate [cytosol]. HMR_0216, encoded by SLC27A1 or SLC27A3 or FABP5 or SLC27A4. PMID 12883891, 12856180, 11023036, 1554704, 18021224, 4553030, 793184, 8725559, 8781017, 12739169.
- ATP [cytosol] + H2O [cytosol] + palmitate [cytosol] → ADP [cytosol] + H+ [cytosol] + palmitate [extracellular] + Pi [cytosol]. HMR_0224, encoded by ABCA1. PMID 16858612.
- Na+ [extracellular] + palmitate [extracellular] → Na+ [cytosol] + palmitate [cytosol]. HMR_8939 (EC 6.2.1.-), encoded by SLC27A1 or SLC27A3 or SLC27A4.
- ATP [cytosol] + H2O [cytosol] + palmitate [cytosol] → ADP [cytosol] + H+ [cytosol] + palmitate [peroxisome] + Pi [cytosol]. ATP-Binding Cassette (ABC) Tcdb:3.A.1.203.3, encoded by ABCD1. PMID 18619829.
- ATP [cytosol] + CoA [cytosol] + palmitate [extracellular] → AMP [cytosol] + palmitoyl-CoA [cytosol] + PPi [cytosol]. Transport of Hexadecanoate (EC 6.2.1.3), encoded by SLC27A4. PMID 10518211, 20086080, 12856180.
- ATP [cytosol] + H2O [cytosol] + palmitoyl-CoA [cytosol] → ADP [cytosol] + H+ [cytosol] + palmitoyl-CoA [peroxisome] + Pi [cytosol]. HMR_3011, encoded by IDH3G or PDZD4 or ABCD1 or SLC6A8 or SSR4 or BCAP31 or PLXNB3 or L1CAM. PMID 18619829.
- palmitolate [extracellular] → palmitolate [cytosol]. HMR_0225, encoded by SLC27A1 or SLC27A3 or FABP5 or SLC27A4. PMID 12856180, 12883891, 11023036, 1554704, 18021224, 4553030, 793184, 8725559, 8781017, 12739169.
- ATP [cytosol] + H2O [cytosol] + palmitolate [cytosol] → ADP [cytosol] + H+ [cytosol] + palmitolate [extracellular] + Pi [cytosol]. HMR_0231, encoded by ABCA1. PMID 16858612.
- L-carnitine [mitochondria] + palmitolate [cytosol] ⇌ L-carnitine [cytosol] + palmitolate [mitochondria]. Transport of Hexadecenoate (N-C16:1) via Carnitine Antiport, Mitochondrial (EC 2.7.1.91), no gene assigned. PMID 22041191.
- L-carnitine [cytosol] ⇌ L-carnitine [extracellular]. HMR_8676, encoded by SLC22A4 or SLC22A5.
- L-carnitine [extracellular] + Na+ [extracellular] → L-carnitine [cytosol] + Na+ [cytosol]. HMR_8677, encoded by SLC22A5.
- butyryl-CoA [mitochondria] + L-carnitine [cytosol] ⇌ butyryl-CoA [cytosol] + L-carnitine [mitochondria]. HMR_0158, encoded by ELOVL5 or AGPAT4 or TAFAZZIN or LPCAT3 or LPGAT1 or MBOAT7 or ESCO1 or MBOAT2 or EGFR or OXSM or AGPAT3 or SLC33A1 or ELOVL6 or ESCO2 or LPCAT4 or HYAL3 or ELOVL2. PMID 14598172, 6361812, 8132483.
- L-carnitine [cytosol] → L-carnitine [mitochondria]. HMR_2590, encoded by SLC25A20 or SLC22A5. PMID 10460205, 1296165, 16288981, 17466261, 2199597, 6219439, 6361812, 8353366.
- L-carnitine [cytosol] ⇌ L-carnitine [peroxisome]. HMR_3026, encoded by SLC22A5. PMID 10460205, 1296165, 16288981, 17466261, 2199597, 6219439, 6361812, 8353366.
- butyryl-CoA + L-carnitine ⇌ CoA + O-butanoylcarnitine in the peroxisome. Esterification of Butyrylcoa to Butyrylcarnitine for Transport, encoded by CROT. PMID 11356164.
- O-butanoylcarnitine [peroxisome] ⇌ O-butanoylcarnitine [cytosol]. Transport of Bytyrylcarnitine from Peroxisomes, encoded by SLC25A20.
- O-butanoylcarnitine [cytosol] ⇌ O-butanoylcarnitine [mitochondria]. Transport of Bytyrylcarnitine into Mitochondrial Matrix, encoded by SLC25A20.
- hexanoyl-CoA + L-carnitine ⇌ CoA + Hexanoyl Carnitine in the peroxisome. Esterification of Of Hexanoylcoa for Transport into Cytosol, encoded by CROT.
- Hexanoyl Carnitine [peroxisome] ⇌ Hexanoyl Carnitine [cytosol]. Transport of Hexanoylcarnitine into Cytosol, encoded by SLC25A20.
- L-carnitine [cytosol] ⇌ L-carnitine [endoplasmic reticulum]. HMR_2777, encoded by SLC22A5. PMID 10460205, 1296165, 16288981, 17466261, 2199597, 6219439, 6361812, 8353366.
- H+ [extracellular] + L-carnitine [cytosol] → H+ [cytosol] + L-carnitine [extracellular]. L-Carnitine Outward Transport (H+ Antiport), encoded by SLC22A4. PMID 12883891.
- margaric acid [extracellular] → margaric acid [cytosol]. HMR_0236, encoded by SLC27A1 or SLC27A3 or FABP5 or SLC27A4.
- ATP [cytosol] + H2O [cytosol] + margaric acid [cytosol] → ADP [cytosol] + H+ [cytosol] + margaric acid [extracellular] + Pi [cytosol]. HMR 0239, encoded by ABCA1.
- stearate [extracellular] → stearate [cytosol]. HMR_0248, encoded by SLC27A1 or SLC27A3 or FABP5 or SLC27A4. PMID 12883891, 12856180, 11023036, 1554704, 18021224, 4553030, 793184, 8725559, 8781017, 12739169.
- ATP [cytosol] + H2O [cytosol] + stearate [cytosol] → ADP [cytosol] + H+ [cytosol] + Pi [cytosol] + stearate [extracellular]. HMR 0253, encoded by ABCA1. PMID 16858612.
- Na+ [extracellular] + stearate [extracellular] → Na+ [cytosol] + stearate [cytosol]. HMR_8941 (EC 6.2.1.-), encoded by SLC27A1 or SLC27A3 or SLC27A4.
- oleate [extracellular] → oleate [cytosol]. HMR_0262, encoded by SLC27A1 or SLC27A3 or FABP5 or SLC27A4. PMID 12883891, 12856180, 11023036, 1554704, 18021224, 4553030, 793184, 8725559, 8781017, 12739169.
- ATP [cytosol] + H2O [cytosol] + oleate [cytosol] → ADP [cytosol] + H+ [cytosol] + oleate [extracellular] + Pi [cytosol]. HMR_0265, encoded by ABCA1. PMID 16858612.
- Na+ [extracellular] + oleate [extracellular] → Na+ [cytosol] + oleate [cytosol]. HMR_8940 (EC 6.2.1.-), encoded by SLC27A1 or SLC27A3 or SLC27A4.
- ATP [cytosol] + CoA [cytosol] + oleate [extracellular] → AMP [cytosol] + oleoyl-CoA [cytosol] + PPi [cytosol]. Uptake of Octadecenoate, encoded by SLC27A4. PMID 10518211, 20086080, 12856180.
- oleoyl-CoA [cytosol] ⇌ oleoyl-CoA [peroxisome]. Fatty Acid Intracellular Transport, no gene assigned.
- nonadecylic acid [extracellular] → nonadecylic acid [cytosol]. HMR 0278, encoded by SLC27A1 or SLC27A3 or FABP5 or SLC27A4.
- ATP [cytosol] + H2O [cytosol] + nonadecylic acid [cytosol] → ADP [cytosol] + H+ [cytosol] + nonadecylic acid [extracellular] + Pi [cytosol]. HMR 0281, encoded by ABCA1.
- mead acid [extracellular] → mead acid [cytosol]. HMR 0304, encoded by SLC27A1 or SLC27A3 or FABP5 or SLC27A4.
- ATP [cytosol] + H2O [cytosol] + mead acid [cytosol] → ADP [cytosol] + H+ [cytosol] + mead acid [extracellular] + Pi [cytosol]. HMR 0307, encoded by ABCA1.
- tricosanoic acid [extracellular] → tricosanoic acid [cytosol]. HMR 0326, encoded by SLC27A1 or SLC27A3 or FABP5 or SLC27A4.
- ATP [cytosol] + H2O [cytosol] + tricosanoic acid [cytosol] → ADP [cytosol] + H+ [cytosol] + Pi [cytosol] + tricosanoic acid [extracellular]. HMR 0329, encoded by ABCA1.
- nervonic acid [extracellular] → nervonic acid [cytosol]. HMR_0336, encoded by SLC27A1 or SLC27A3 or FABP5 or SLC27A4.
- ATP [cytosol] + H2O [cytosol] + nervonic acid [cytosol] → ADP [cytosol] + H+ [cytosol] + nervonic acid [extracellular] + Pi [cytosol]. HMR_0339, encoded by ABCA1.
- Na+ [extracellular] + nervonic acid [extracellular] → Na+ [cytosol] + nervonic acid [cytosol]. HMR_8947 (EC 6.2.1.-), encoded by SLC27A1 or SLC27A3 or SLC27A4.
- ATP [cytosol] + H2O [cytosol] + nervonic acid [extracellular] → ADP [cytosol] + H+ [cytosol] + nervonic acid [cytosol] + Pi [cytosol]. Transport of 15-Tetracosenoate, Diffusion, encoded by SLC27A5 or SLC27A1 or SLC27A3 or SLC27A4. PMID 16868315, 17901542, 17495600.
- ximenic acid [extracellular] → ximenic acid [cytosol]. HMR 0344, encoded by SLC27A1 or SLC27A3 or FABP5 or SLC27A4.
- ATP [cytosol] + H2O [cytosol] + ximenic acid [cytosol] → ADP [cytosol] + H+ [cytosol] + Pi [cytosol] + ximenic acid [extracellular]. HMR 0347, encoded by ABCA1.
- linolenate [extracellular] → linolenate [cytosol]. HMR_0348, encoded by SLC27A1 or SLC27A3 or FABP5 or SLC27A4. PMID 12883891, 12856180, 11023036, 1554704, 18021224, 4553030, 793184, 8725559, 8781017, 12739169.
- ATP [cytosol] + H2O [cytosol] + linolenate [cytosol] → ADP [cytosol] + H+ [cytosol] + linolenate [extracellular] + Pi [cytosol]. HMR_0351, encoded by ABCA1. PMID 16858612.
- omega-3-arachidonic acid [extracellular] → omega-3-arachidonic acid [cytosol]. HMR_0356, encoded by SLC27A1 or SLC27A3 or FABP5 or SLC27A4.
- ATP [cytosol] + H2O [cytosol] + omega-3-arachidonic acid [cytosol] → ADP [cytosol] + H+ [cytosol] + omega-3-arachidonic acid [extracellular] + Pi [cytosol]. HMR 0359, encoded by ABCA1.
- linoleate [extracellular] → linoleate [cytosol]. HMR_0396, encoded by SLC27A1 or SLC27A3 or FABP5 or SLC27A4. PMID 12883891, 12856180, 11023036, 1554704, 18021224, 4553030, 793184, 8725559, 8781017, 12739169.
- ATP [cytosol] + H2O [cytosol] + linoleate [cytosol] → ADP [cytosol] + H+ [cytosol] + linoleate [extracellular] + Pi [cytosol]. HMR_0399, encoded by ABCA1. PMID 16858612.
- ATP [cytosol] + CoA [cytosol] + linoleate [extracellular] → AMP [cytosol] + linoleoyl-CoA [cytosol] + PPi [cytosol]. Uptake of Linoleic Acid, encoded by SLC27A4. PMID 10518211, 20086080, 12856180.
- ATP [cytosol] + H2O [cytosol] + linoleoyl-CoA [cytosol] → ADP [cytosol] + H+ [cytosol] + linoleoyl-CoA [peroxisome] + Pi [cytosol]. HMR_3013, encoded by IDH3G or PDZD4 or ABCD1 or SLC6A8 or SSR4 or BCAP31 or PLXNB3 or L1CAM. PMID 18619829.
- ATP [cytosol] + cholesterol [cytosol] + H2O [cytosol] → ADP [cytosol] + cholesterol [extracellular] + H+ [cytosol] + Pi [cytosol]. HMR_1911, encoded by ABCA1. PMID 12663868, 16622704, 17404808.
- cholesterol + PAPS → cholesterol-sulfate + H+ + PAP in the cytosol. HMR_1919 (EC 2.8.2.2), encoded by SULT1A3.
- cholesterol-sulfate [cytosol] ⇌ cholesterol-sulfate [endoplasmic reticulum]. HMR 7949, no gene assigned.
- adenosine [cytosol] + inosine [extracellular] ⇌ adenosine [extracellular] + inosine [cytosol]. HMR_4844 (EC 2.3.1.85), encoded by FASN. PMID 1550832, 8438778.
- adenosine [cytosol] ⇌ adenosine [extracellular]. HMR_5032, encoded by SLC29A1 or SLC29A4. PMID 12838422, 12006583, 14747464, 16595656, 17187757, 17279066, 7479738.
- adenosine [extracellular] + H+ [extracellular] ⇌ adenosine [cytosol] + H+ [cytosol]. Adenosine Transport Cnt3, encoded by SLC29A4.
- adenosine [cytosol] ⇌ adenosine [mitochondria]. HMR_5031, encoded by SLC29A1. PMID 12838422, 12006583, 14747464, 16595656, 17187757, 17279066, 7479738.
- adenosine [cytosol] ⇌ adenosine [lysosome]. HMR_7714, encoded by SLC29A3.
- inosine [cytosol] ⇌ inosine [extracellular]. HMR_5042, encoded by SLC29A1. PMID 12838422, 12006583, 14747464, 16595656, 17187757, 17279066, 7479738.
- inositol [cytosol] ⇌ inositol [extracellular]. HMR_4861, encoded by SLC2A13. PMID 10785372, 1313850, 1992775, 3085711, 7822436, 8240303.
- inositol [extracellular] + Na+ [extracellular] → inositol [cytosol] + Na+ [cytosol]. HMR_8911, encoded by SLC5A3.
- inositol [extracellular] + 2 Na+ [extracellular] → inositol [cytosol] + 2 Na+ [cytosol]. HMR_8912, encoded by SLC5A3.
- H+ [extracellular] + inositol [extracellular] → H+ [cytosol] + inositol [cytosol]. HMR_9611, encoded by SLC2A13.
- creatine [cytosol] ⇌ creatine [extracellular]. HMR_4992, encoded by SLC6A8. PMID 11165387, 12110547, 12145274, 15918910, 3896131, 9386672.
- creatine [extracellular] + 2 Na+ [extracellular] → creatine [cytosol] + 2 Na+ [cytosol]. HMR_8429, encoded by SLC6A8.
- H+ [extracellular] + zinc [extracellular] → H+ [cytosol] + zinc [cytosol]. HMR_5989, encoded by SLC7A6 or SLC39A14 or SLC11A2 or SLC39A8 or SLC39A6 or SLC39A3 or SLC39A1 or SLC39A4 or SLC39A10. PMID 14530970.
- zinc [cytosol] → zinc [extracellular]. HMR_6370, encoded by SLC30A1. PMID 12748859.
- serotonin [cytosol] ⇌ serotonin [extracellular]. HMR_6243, encoded by SLC29A4. PMID 12883891.
- H+ [extracellular] + serotonin [extracellular] ⇌ H+ [cytosol] + serotonin [cytosol]. Serotonin Transport by Ent4, encoded by SLC29A4.
- ATP [cytosol] + H2O [cytosol] + sulfotaurolithocholate [cytosol] → ADP [cytosol] + H+ [cytosol] + Pi [cytosol] + sulfotaurolithocholate [extracellular]. HMR_6392, encoded by ABCC1. PMID 17404808.
- dopamine [cytosol] ⇌ dopamine [extracellular]. HMR_6732, encoded by SLC29A4. PMID 12883891.
- dopamine [extracellular] + H+ [extracellular] ⇌ dopamine [cytosol] + H+ [cytosol]. Dopa Transport by Ent4, encoded by SLC29A4.
- ATP [cytosol] + 2 Ca2+ [cytosol] + H2O [cytosol] → ADP [cytosol] + 2 Ca2+ [extracellular] + H+ [cytosol] + Pi [cytosol]. HMR_7629 (EC 3.6.3.8), encoded by ATP2C1 or ATP2B4 or ATP2C2 or ATP2B1 or ATP2A2 or ATP2A1.
- Ca2+ [extracellular] + 4 Na+ [cytosol] + NH4+ [extracellular] ⇌ Ca2+ [cytosol] + 4 Na+ [extracellular] + NH4+ [cytosol]. Na+/Ca2+-NH4+ Antiport, encoded by SLC24A1. PMID 10484410, 10662833, 11294880, 12379639, 14770312, 9478004.
- Ca2+ [cytosol] + 3 Na+ [extracellular] → Ca2+ [extracellular] + 3 Na+ [cytosol]. HMR_7630, encoded by SLC8A1.
- Ca2+ [cytosol] + K+ [cytosol] + 4 Na+ [extracellular] → Ca2+ [extracellular] + K+ [extracellular] + 4 Na+ [cytosol]. HMR_7631, encoded by SLC24A1.
- Ca2+ [cytosol] + 4 Na+ [extracellular] + NH3 [cytosol] → Ca2+ [extracellular] + 4 Na+ [cytosol] + NH3 [extracellular]. HMR_7632, encoded by SLC24A1.
- ATP [cytosol] + Ca2+ [cytosol] + H2O [cytosol] → ADP [cytosol] + Ca2+ [extracellular] + H+ [extracellular] + Pi [cytosol]. Ca ATPase (EC 3.6.3.6), encoded by ATP2B4 or ATP2B1. PMID 7876199, 8396145.
- D-aspartate [extracellular] + H+ [extracellular] + K+ [cytosol] + 3 Na+ [extracellular] → D-aspartate [cytosol] + H+ [cytosol] + K+ [extracellular] + 3 Na+ [cytosol]. HMR_7639, encoded by SLC1A3.
- D-aspartate [cytosol] ⇌ D-aspartate [extracellular]. D-Aspartate Transport, Extracellular, no gene assigned.
- ATP [cytosol] + estradiol-17beta 3-glucuronide [cytosol] + H2O [cytosol] → ADP [cytosol] + estradiol-17beta 3-glucuronide [extracellular] + H+ [cytosol] + Pi [cytosol]. HMR_7650, encoded by ABCC4.
- estradiol-17beta 3-glucuronide [extracellular] + HCO3- [cytosol] → estradiol-17beta 3-glucuronide [cytosol] + HCO3- [extracellular]. HMR_7651, encoded by SLCO4A1.
- estradiol-17beta 3-glucuronide [cytosol] ⇌ estradiol-17beta 3-glucuronide [endoplasmic reticulum]. HMR_7649, encoded by SLCO4A1.
- 2 HCO3- [cytosol] + Na+ [cytosol] → 2 HCO3- [extracellular] + Na+ [extracellular]. HMR_8076, encoded by SLC4A7.
- 3 HCO3- [cytosol] + Na+ [cytosol] → 3 HCO3- [extracellular] + Na+ [extracellular]. HMR_8077, encoded by SLC4A7.
- acetone [extracellular] + H+ [extracellular] → acetone [cytosol] + H+ [cytosol]. HMR_8364, encoded by SLC16A7 or SLC16A3 or SLC16A1.
- acetone [cytosol] + H+ [inner mitochondria] → acetone [mitochondria] + H+ [mitochondria]. HMR_8365, encoded by SLC16A1.
- acetone [mitochondria] → acetone [extracellular]. Free Diffusion, no gene assigned. PMID 4358819.
- D-proline [extracellular] + H+ [extracellular] → D-proline [cytosol] + H+ [cytosol]. HMR_8929, encoded by SLC36A1.
- D-proline [cytosol] ⇌ D-proline [extracellular]. D-Proline Transport, Extracellular, no gene assigned.
- HCO3- [cytosol] + prostaglandin D2 [extracellular] → HCO3- [extracellular] + prostaglandin D2 [cytosol]. HMR_8932, encoded by SLCO2A1.
- HCO3- [cytosol] + prostaglandin H2 [extracellular] → HCO3- [extracellular] + prostaglandin H2 [cytosol]. HMR_8936, encoded by SLCO2A1.
- cholesterol [lysosome] ⇌ cholesterol [mitochondria]. HMR_5046, encoded by STARD3.
- ATP [mitochondria] + dADP [cytosol] → ATP [cytosol] + dADP [mitochondria]. HMR_6332, encoded by SLC25A19. PMID 14598172.
- dADP [mitochondria] + dCDP [cytosol] ⇌ dADP [cytosol] + dCDP [mitochondria]. HMR_7804, encoded by SLC25A19.
- ADP [mitochondria] + dADP [cytosol] → ADP [cytosol] + dADP [mitochondria]. HMR_6335, encoded by SLC25A19. PMID 14598172.
- dADP [mitochondria] + dGDP [cytosol] ⇌ dADP [cytosol] + dGDP [mitochondria]. HMR_7806, encoded by SLC25A19.
- dADP [cytosol] + dUDP [mitochondria] ⇌ dADP [mitochondria] + dUDP [cytosol]. HMR_7812, encoded by SLC25A19.
- dADP [cytosol] + dTDP [mitochondria] ⇌ dADP [mitochondria] + dTDP [cytosol]. HMR_7820, encoded by SLC25A19.
- dADP [mitochondria] + dUTP [cytosol] → dADP [cytosol] + dUTP [mitochondria]. HMR_7831, encoded by SLC25A19.
- dADP [mitochondria] + dTTP [cytosol] → dADP [cytosol] + dTTP [mitochondria]. HMR_7838, encoded by SLC25A19.
- dADP [mitochondria] + dCTP [cytosol] → dADP [cytosol] + dCTP [mitochondria]. HMR_7844, encoded by SLC25A19.

Subsystem: Transport reactions